Inositol phosphate metabolism in an organism or community that the file does not name
Subsystem of Model Exported from COBRA Toolbox (emilpaulitz/PCM), a genome-scale metabolic model of an organism or community that the file does not name. It holds 6 reactions and 3 genes.

1. 1D-myo-inositol-3-phosphate lyase (isomerizing), EC 5.5.1.4
   D-Glucose 6-phosphate + 0.446876 prot_standard → 1D-myo-Inositol 3-phosphate  (chloroplast)
   Rhea 10716, 10717; KEGG R07324; MetaNetX MNXR195410

2. 1D-myo-inositol 3-phosphate phosphohydrolase, EC 3.1.3.25
   H2O, water + 1D-myo-Inositol 3-phosphate + 0.0419206 prot_Q94F00 → Orthophosphate + 2 H+, proton + myo-Inositol  (chloroplast)
   Genes: At1g31190
   Rhea 30739, 30740; KEGG R01187; MetaNetX MNXR195409
   Note: Imported from aragem model, gpr from Uniprot

3. ATP:1D-myo-inositol 3-phosphotransferase;, EC 2.7.1.64
   Adenosine 5-triphosphate + H+, proton + myo-Inositol + 0.446876 prot_standard → Adenosine 5-diphosphate + 1D-myo-Inositol 3-phosphate  (chloroplast)
   Rhea 21804, 21805; KEGG R07279; MetaNetX MNXR110962
   Note: Evidence and GPR from Uniprot or BRENDA

4. 1D-myo-inositol 3-phosphate phosphohydrolase, EC 3.1.3.25
   H2O, water + 1D-myo-Inositol 3-phosphate + 0.03963 prot_Q6NPM8 → Orthophosphate + 2 H+, proton + myo-Inositol  (chloroplast)
   Genes: At4g39120
   Rhea 30739, 30740; KEGG R01187; MetaNetX MNXR195409
   Note: Imported from aragem model, gpr from Uniprot

5. D-glyceraldehyde-3-phosphate aldose-ketose-isomerase, EC 5.3.1.1
   Glyceraldehyde 3-phosphate + 0.00227585 prot_G00544 → glycerone phosphate  (chloroplast)
   Genes: ATKyr_1_2G22440
   Rhea 18585, 18586; KEGG R01015; MetaNetX MNXR146574

6. D-glyceraldehyde-3-phosphate aldose-ketose-isomerase (reversible), EC 5.3.1.1
   glycerone phosphate + 0.00710571 prot_G00544 → Glyceraldehyde 3-phosphate  (chloroplast)
   Genes: ATKyr_1_2G22440
   Rhea 18585, 18586; KEGG R01015; MetaNetX MNXR146574